Unassigned in Acinetobacter baumannii TCDC AB0715
Subsystem of AGORA2 Acinetobacter baumannii TCDC AB0715, a genome-scale metabolic model of Acinetobacter baumannii TCDC AB0715, version 2.01. It holds 5 reactions and 4 genes.

1. Propanoate:CoA ligase (AMP-forming) irreversible
   ATP + H+ + Propionate => Propinol adenylate + Diphosphate  (cytosol)
   Genes: Acinetobacter_baumannii_TCDC_AB0715__.RAST.CDS.3872

2. Propinol Adenylate:Coa Ligase (AMP-Forming) Ec:6.2.1.17 Ec:6.2.1.1
   Propinol adenylate + CoA <=> AMP + H+ + Propanoyl-CoA  (cytosol)
   Genes: Acinetobacter_baumannii_TCDC_AB0715__.RAST.CDS.3872

3. ATP:(R)-Glycerate 3-Phosphotransferase Ec:2.7.1.31
   ATP + D-glycerate => 3-Phospho-D-glycerate + ADP + H+  (cytosol)
   Genes: Acinetobacter_baumannii_TCDC_AB0715__.RAST.CDS.3249

4. Isocitrate:NADP+ Oxidoreductase (Decarboxylating) Ec:1.1.1.42
   Isocitrate + NADP+ <=> oxalatosuccinate(3-) + H+ + NADPH  (cytosol)
   Genes: Acinetobacter_baumannii_TCDC_AB0715__.RAST.CDS.3068 or Acinetobacter_baumannii_TCDC_AB0715__.RAST.CDS.3066

5. Oxalosuccinate:NADP+ Oxidoreductase (Decarboxylating) Ec:1.1.1.42
   oxalatosuccinate(3-) + H+ => 2-Oxoglutarate + CO2  (cytosol)
   Genes: Acinetobacter_baumannii_TCDC_AB0715__.RAST.CDS.3068 or Acinetobacter_baumannii_TCDC_AB0715__.RAST.CDS.3066